manualGapfilling (sysbiolux/ISB705MetabolicNetworkModeling): Phenylalanine, tyrosine and tryptophan biosynthesis
Organism: Arabidopsis thaliana
16 reactions and 33 genes.

reaction | equation | compartment | EC | gene rule | PMID
R02412_c: shikimate kinase, putative | ATP_c + Shikimate → ADP_c + Shikimate 3-phosphate | unknownCompartment3 | - | SK1 [AT2G21940] or SK2 [AT4G39540] | -
R03460_c: 3-phosphoshikimate 1-carboxyvinyltransferase, putative / 5-enolpyruvylshikimate-3-phosphate, putative / EPSP synthase, putative | Phosphoenolpyruvate_c + Shikimate 3-phosphate → 5-O-(1-Carboxyvinyl)-3-phosphoshikimate + Orthophosphate_c | unknownCompartment3 | - | AT1G48860 or AT2G45300 | -
R01714_c: chorismate synthase, putative / 5-enolpyruvylshikimate-3-phosphate phospholyase, putative | 5-O-(1-Carboxyvinyl)-3-phosphoshikimate → Chorismate + Orthophosphate_c | unknownCompartment3 | - | EMB1144 [AT1G48850] | -
R00985_c: anthranilate synthase beta subunit, putative | Chorismate + NH3_c → Anthranilate + H2O_c + Pyruvate_c | unknownCompartment3 | - | AT1G24807 or AT1G24909 or ASB1 [AT1G25220] or ASA2 [AT2G29690] or AT3G55870 or ASA1 [AT5G05730] or AT5G57890 | -
R01073_c: anthranilate phosphoribosyltransferase | 5-Phospho-alpha-D-ribose 1-diphosphate + Anthranilate → N-(5-Phospho-D-ribosyl)anthranilate + Pyrophosphate_c | unknownCompartment3 | - | TRP1 [AT5G17990] | -
R01373_c: prephenate dehydratase family protein | Prephenate ⇌ CO2_c + H2O_c + Phenylpyruvate | unknownCompartment3 | - | - | -
R01826_c: 2-dehydro-3-deoxyphosphoheptonate aldolase, putative / 3-deoxy-D-arabino-heptulosonate 7-phosphate synthase, putative / DAHP synthetase, putative | D-Erythrose 4-phosphate + H2O_c + Phosphoenolpyruvate_c → 2-Dehydro-3-deoxy-D-arabino-heptonate 7-phosphate + Orthophosphate_c | unknownCompartment3 | - | AT1G22410 or DHS2 [AT4G33510] or DHS1 [AT4G39980] | -
R03083_c: 3-dehydroquinate synthase, putative | 2-Dehydro-3-deoxy-D-arabino-heptonate 7-phosphate → 3-Dehydroquinate + Orthophosphate_c | unknownCompartment3 | - | AT5G66120 | -
R00986_c: anthranilate synthase beta subunit, putative | Chorismate + L-Glutamine_c → Anthranilate + L-Glutamate_c + Pyruvate_c | unknownCompartment3 | - | AT1G24807 or AT1G24909 or ASB1 [AT1G25220] or ASA2 [AT2G29690] or AT3G55870 or ASA1 [AT5G05730] or AT5G57890 | -
R00734_c: aspartate aminotransferase, cytoplasmic isozyme 2 / transaminase A (ASP4) | 3-(4-Hydroxyphenyl)pyruvate + L-Glutamate_c → 2-Oxoglutarate_c + L-Tyrosine | unknownCompartment3 | - | - | -
R02918_c: tRNA synthetase class I (W and Y) family protein | ATP_c + L-Tyrosine + tRNA(Tyr)_c → AMP_c + L-Tyrosyl-tRNA(Tyr)_c + Pyrophosphate_c | unknownCompartment3 | - | AT2G33840 or EMB2768 [AT3G02660] | -
R01715_c: chorismate mutase, putative | Chorismate → Prephenate | unknownCompartment3 | - | CM3 [AT1G69370] or CM1 [AT3G29200] or CM2 [AT5G10870] | -
R03508_c: indole-3-glycerol phosphate synthase (IGPS) | 1-(2-Carboxyphenylamino)-1'-deoxy-D-ribulose 5'-phosphate → CO2_c + H2O_c + Indoleglycerol phosphate | unknownCompartment3 | - | AT2G04400 or AT5G48220 | -
R02722_c: tryptophan synthase, alpha subunit, putative | Indoleglycerol phosphate + L-Serine_c → (2R)-2-Hydroxy-3-(phosphonooxy)-propanal_c + H2O_c + L-Tryptophan | unknownCompartment3 | - | TSA1 [AT3G54640] or AT4G02610 or TSB2 [AT4G27070] or TSBtype2 [AT5G38530] or TSB1 [AT5G54810] | -
R03660_c: tRNA synthetase beta subunit family protein | ATP_c + L-Phenylalanine + tRNA(Phe)_c → AMP_c + L-Phenylalanyl-tRNA(Phe)_c + Pyrophosphate_c | unknownCompartment3 | - | AT1G72550 or AT3G58140 or AT4G39280 | -
R02413_c: EMB3004,MEE32 (EMBRYO DEFECTIVE 3004), 3-dehydroquinate dehydratase, NADP binding , binding , catalytic, shikimate 5-dehydrogenase | NADP+ + Shikimate ⇌ 3-Dehydroshikimate + H+_c + NADPH | unknownCompartment3 | - | MEE32 [AT3G06350] | -